Pathway: Biosynthesis of nucleotide sugars - Allochromatium tepidum
KEGG pathway atep01250
Organism: Allochromatium tepidum (Prokaryotes > Bacteria > other Gammaproteobacteria > Allochromatium)
Derived from the reference map by orthology, which does not show that the pathway is active here.
Class: Pathway map

UDP-MurNAc biosynthesis, Fru-6P => UDP-MurNAc (module M00995, complete in this genome)
(1) D-Fructose 6-phosphate => D-Glucosamine 6-phosphate. L-Glutamine + D-Fructose 6-phosphate <=> L-Glutamate + D-Glucosamine 6-phosphate (R00768, EC 2.6.1.16). Catalysed by glutamine---fructose-6-phosphate transaminase (isomerizing): glmS (Atep_02170).
(2) D-Glucosamine 6-phosphate => alpha-D-Glucosamine 1-phosphate. alpha-D-Glucosamine 1-phosphate <=> D-Glucosamine 6-phosphate (R02060, EC 5.4.2.10). Catalysed by phosphoglucosamine mutase: glmM (Atep_13650).
(3) alpha-D-Glucosamine 1-phosphate => N-Acetyl-alpha-D-glucosamine 1-phosphate. Acetyl-CoA + alpha-D-Glucosamine 1-phosphate <=> CoA + N-Acetyl-alpha-D-glucosamine 1-phosphate (R05332, EC 2.3.1.157). Catalysed by bifunctional UDP-N-acetylglucosamine pyrophosphorylase / glucosamine-1-phosphate N-acetyltransferase: glmU (Atep_04160).
(4) N-Acetyl-alpha-D-glucosamine 1-phosphate => UDP-N-acetyl-alpha-D-glucosamine. UTP + N-Acetyl-alpha-D-glucosamine 1-phosphate <=> Diphosphate + UDP-N-acetyl-alpha-D-glucosamine (R00416, EC 2.7.7.23). Catalysed by bifunctional UDP-N-acetylglucosamine pyrophosphorylase / glucosamine-1-phosphate N-acetyltransferase: glmU.
(5) UDP-N-acetyl-alpha-D-glucosamine => UDP-N-acetyl-3-(1-carboxyvinyl)-D-glucosamine. Phosphoenolpyruvate + UDP-N-acetyl-alpha-D-glucosamine <=> UDP-N-acetyl-3-(1-carboxyvinyl)-D-glucosamine + Orthophosphate (R00660, EC 2.5.1.7). Catalysed by UDP-N-acetylglucosamine 1-carboxyvinyltransferase: murA (Atep_25930).
(6) UDP-N-acetyl-3-(1-carboxyvinyl)-D-glucosamine => UDP-N-acetylmuramate. UDP-N-acetylmuramate + NAD+ <=> UDP-N-acetyl-3-(1-carboxyvinyl)-D-glucosamine + NADH + H+ (R03191, EC 1.3.1.98). Catalysed by UDP-N-acetylmuramate dehydrogenase: murB (Atep_03050). Alternatively: UDP-N-acetylmuramate + NADP+ <=> UDP-N-acetyl-3-(1-carboxyvinyl)-D-glucosamine + NADPH + H+ (R03192, EC 1.3.1.98). Catalysed by UDP-N-acetylmuramate dehydrogenase: murB.

CMP-KDO biosynthesis, ribulose-5P => CMP-KDO (module M00063, complete in this genome)
(1) D-Ribulose 5-phosphate => D-Arabinose 5-phosphate. D-Arabinose 5-phosphate <=> D-Ribulose 5-phosphate (R01530, EC 5.3.1.13). Catalysed by arabinose-5-phosphate isomerase: kdsD (Atep_25990).
(2) D-Arabinose 5-phosphate => 3-Deoxy-D-manno-octulosonate 8-phosphate. 3-Deoxy-D-manno-octulosonate 8-phosphate + Orthophosphate <=> Phosphoenolpyruvate + D-Arabinose 5-phosphate + H2O (R03254, EC 2.5.1.55). Catalysed by 2-dehydro-3-deoxyphosphooctonate aldolase (KDO 8-P synthase): kdsA (Atep_06770).
(3) 3-Deoxy-D-manno-octulosonate 8-phosphate => 3-Deoxy-D-manno-octulosonate. 3-Deoxy-D-manno-octulosonate 8-phosphate + H2O <=> 3-Deoxy-D-manno-octulosonate + Orthophosphate (R03350, EC 3.1.3.45). Catalysed by 3-deoxy-D-manno-octulosonate 8-phosphate phosphatase (KDO 8-P phosphatase): Atep_26000.
(4) 3-Deoxy-D-manno-octulosonate => CMP-3-deoxy-D-manno-octulosonate. CTP + 3-Deoxy-D-manno-octulosonate <=> Diphosphate + CMP-3-deoxy-D-manno-octulosonate (R03351, EC 2.7.7.38). Catalysed by 3-deoxy-manno-octulosonate cytidylyltransferase (CMP-KDO synthetase): kdsB (Atep_20110).

dTDP-L-Rha biosynthesis, Glc-1P => dTDP-L-Rha (module M00793, complete in this genome)
(1) D-Glucose 1-phosphate => dTDP-glucose. dTTP + D-Glucose 1-phosphate <=> Diphosphate + dTDP-glucose (R02328, EC 2.7.7.24). Catalysed by glucose-1-phosphate thymidylyltransferase: rmlA (Atep_26910).
(2) dTDP-glucose => dTDP-4-oxo-6-deoxy-D-glucose. dTDP-glucose <=> dTDP-4-oxo-6-deoxy-D-glucose + H2O (R06513, EC 4.2.1.46). Catalysed by dTDP-glucose 4,6-dehydratase: rfbB (Atep_26900).
(3) dTDP-4-oxo-6-deoxy-D-glucose <=> dTDP-4-dehydro-beta-L-rhamnose (R06514, EC 5.1.3.13). Catalysed by dTDP-4-dehydrorhamnose 3,5-epimerase: rmlC_1 (Atep_19840), rmlC_2 (Atep_26920).
(4) dTDP-4-dehydro-beta-L-rhamnose => dTDP-L-rhamnose. dTDP-L-rhamnose + NADP+ <=> dTDP-4-dehydro-beta-L-rhamnose + NADPH + H+ (R02777, EC 1.1.1.133). Catalysed by dTDP-4-dehydrorhamnose reductase: rfbD (Atep_26930).

UDP-Glc biosynthesis, Glc => UDP-Glc (module M00549, complete in this genome)
(1) alpha-D-Glucose => alpha-D-Glucose 6-phosphate. ATP + alpha-D-Glucose <=> ADP + alpha-D-Glucose 6-phosphate (R01786, EC 2.7.1.2). Catalysed by glucokinase: glk (Atep_17080).
(2) alpha-D-Glucose 6-phosphate => D-Glucose 1-phosphate. D-Glucose 1-phosphate <=> alpha-D-Glucose 6-phosphate (R00959, EC 5.4.2.2). Catalysed by phosphoglucomutase: Atep_21540; phosphomannomutase / phosphoglucomutase: Atep_01890.
(3) D-Glucose 1-phosphate => UDP-glucose. UTP + D-Glucose 1-phosphate <=> Diphosphate + UDP-glucose (R00289, EC 2.7.7.9). Catalysed by UTP--glucose-1-phosphate uridylyltransferase: galU (Atep_08030).

GDP-Man biosynthesis, Fru-6P => GDP-Man (module M01000, complete in this genome)
(1) D-Fructose 6-phosphate <=> D-Mannose 6-phosphate. D-Mannose 6-phosphate <=> D-Fructose 6-phosphate (R00772, EC 5.3.1.8). Catalysed by mannose-1-phosphate guanylyltransferase / mannose-6-phosphate isomerase: xanB (Atep_10520).
(2) D-Mannose 6-phosphate <=> D-Mannose 1-phosphate (R01818, EC 5.4.2.8). Catalysed by phosphomannomutase: manB (Atep_24550); phosphomannomutase / phosphoglucomutase: Atep_01890.
(3) D-Mannose 1-phosphate => GDP-mannose. GTP + D-Mannose 1-phosphate <=> Diphosphate + GDP-mannose (R00885, EC 2.7.7.13). Catalysed by mannose-1-phosphate guanylyltransferase / mannose-6-phosphate isomerase: xanB.

UDP-GlcA/GalA biosynthesis, UDP-Glc => UDP-GlcA => UDP-GalA (module M00999, complete in this genome)
(1) UDP-glucose => UDP-glucuronate. UDP-glucose + H2O + 2 NAD+ <=> UDP-glucuronate + 2 NADH + 2 H+ (R00286, EC 1.1.1.22). Catalysed by UDPglucose 6-dehydrogenase: Atep_12930.
(2) UDP-glucuronate <=> UDP-D-galacturonate (R01385, EC 5.1.3.6). Catalysed by UDP-glucuronate 4-epimerase: Atep_19150.

ADP-LDmanHep biosynthesis, sedoheptulose-7P => ADP-LDmanHep (module M00064, partly present)
(1) Sedoheptulose 7-phosphate <=> D-glycero-beta-D-manno-Heptose 7-phosphate (R05645, EC 5.3.1.28). Catalysed by D-sedoheptulose 7-phosphate isomerase: gmhA (Atep_01680).
(2) D-glycero-beta-D-manno-Heptose 7-phosphate => D-glycero-beta-D-manno-Heptose 1,7-bisphosphate. ATP + D-glycero-beta-D-manno-Heptose 7-phosphate <=> ADP + D-glycero-beta-D-manno-Heptose 1,7-bisphosphate (R05646, EC 2.7.1.167). Catalysed by D-beta-D-heptose 7-phosphate kinase / D-beta-D-heptose 1-phosphate adenosyltransferase: hldE (Atep_19910).
(3) D-glycero-beta-D-manno-Heptose 1,7-bisphosphate => D-glycero-beta-D-manno-Heptose 1-phosphate. D-glycero-beta-D-manno-Heptose 1,7-bisphosphate + H2O <=> D-glycero-beta-D-manno-Heptose 1-phosphate + Orthophosphate (R05647, EC 3.1.3.82). Catalysed by D-glycero-D-manno-heptose 1,7-bisphosphate phosphatase: gmhB (Atep_27410).
(4) D-glycero-beta-D-manno-Heptose 1-phosphate => ADP-D-glycero-beta-D-manno-heptose. ATP + D-glycero-beta-D-manno-Heptose 1-phosphate <=> Diphosphate + ADP-D-glycero-beta-D-manno-heptose (R05644, EC 2.7.7.70). Catalysed by D-beta-D-heptose 7-phosphate kinase / D-beta-D-heptose 1-phosphate adenosyltransferase: hldE.
(5) ADP-D-glycero-beta-D-manno-heptose => ADP-L-glycero-beta-D-manno-heptose. Reaction R05176. No gene is listed for this step.

CDP-Abe biosynthesis, Glc-1P => CDP-Abe (module M01030, partly present)
(1) D-Glucose 1-phosphate => CDP-glucose. CTP + D-Glucose 1-phosphate <=> Diphosphate + CDP-glucose (R00956, EC 2.7.7.33). Catalysed by glucose-1-phosphate cytidylyltransferase: rfbF (Atep_19860).
(2) CDP-glucose => CDP-4-dehydro-6-deoxy-D-glucose. CDP-glucose <=> CDP-4-dehydro-6-deoxy-D-glucose + H2O (R02426, EC 4.2.1.45). Catalysed by CDP-glucose 4,6-dehydratase: rfbG (Atep_19850).
(3) CDP-4-dehydro-6-deoxy-D-glucose => CDP-4-dehydro-3,6-dideoxy-D-glucose. CDP-4-dehydro-3,6-dideoxy-D-glucose + NAD+ + H2O <=> CDP-4-dehydro-6-deoxy-D-glucose + NADH + H+ (R03391, EC 1.17.1.1). Catalysed by CDP-4-dehydro-6-deoxyglucose reductase, E3: Atep_20170. Alternatively: CDP-4-dehydro-3,6-dideoxy-D-glucose + NADP+ + H2O <=> CDP-4-dehydro-6-deoxy-D-glucose + NADPH + H+ (R03392, EC 1.17.1.1). Catalysed by CDP-4-dehydro-6-deoxyglucose reductase, E3: Atep_20170.
(4) CDP-4-dehydro-3,6-dideoxy-D-glucose => CDP-abequose. Reaction R08711. No gene is listed for this step.

UDP-MurNAc biosynthesis, anhMurNAc => UDP-MurNAc (module M00996, partly present)
(1) 1,6-Anhydro-N-acetyl-beta-muramate => N-Acetylmuramic acid 6-phosphate. Reaction R12755. No gene is listed for this step.
(2) N-Acetylmuramic acid 6-phosphate => N-Acetylmuramate. N-Acetylmuramic acid 6-phosphate + H2O <=> N-Acetylmuramate + Orthophosphate (R11785, EC 3.1.3.105). Catalysed by N-acetyl-D-muramate 6-phosphate phosphatase: gph (Atep_17440).
(3) N-Acetylmuramate => N-Acetylmuramic acid alpha-1-phosphate. N-Acetylmuramate + ATP <=> N-Acetylmuramic acid alpha-1-phosphate + ADP (R11024, EC 2.7.1.221). Catalysed by N-acetylmuramate 1-kinase: Atep_05260.
(4) N-Acetylmuramic acid alpha-1-phosphate => UDP-N-acetylmuramate. N-Acetylmuramic acid alpha-1-phosphate + UTP <=> UDP-N-acetylmuramate + Diphosphate (R11025, EC 2.7.7.99). Catalysed by N-acetyl-alpha-D-muramate 1-phosphate uridylyltransferase: Atep_24940.

GDP-DDmanHep biosynthesis, sedoheptulose-7P => GDP-DDmanHep (module M01028, partly present)
(1) Sedoheptulose 7-phosphate <=> D-glycero-alpha-D-manno-Heptose 7-phosphate (R09769, EC 5.3.1.28). Catalysed by D-sedoheptulose 7-phosphate isomerase: gmhA.
(2) D-glycero-alpha-D-manno-Heptose 7-phosphate => D-glycero-alpha-D-manno-Heptose 1,7-bisphosphate. Reaction R09770. No gene is listed for this step.
(3) D-glycero-alpha-D-manno-Heptose 1,7-bisphosphate => D-glycero-alpha-D-manno-Heptose 1-phosphate. D-glycero-alpha-D-manno-Heptose 1,7-bisphosphate + H2O <=> D-glycero-alpha-D-manno-Heptose 1-phosphate + Orthophosphate (R09771, EC 3.1.3.83). Catalysed by D-glycero-D-manno-heptose 1,7-bisphosphate phosphatase: gmhB.
(4) D-glycero-alpha-D-manno-Heptose 1-phosphate => GDP-D-glycero-alpha-D-manno-heptose. Reaction R09772. No gene is listed for this step.

UDP-GalNAcA biosynthesis, UDP-GlcNAc => UDP-GalNAcA (module M01036, partly present)
(1) UDP-N-acetyl-alpha-D-glucosamine => UDP-N-acetyl-2-amino-2-deoxy-D-glucuronate. UDP-N-acetyl-alpha-D-glucosamine + 2 NAD+ + H2O <=> UDP-N-acetyl-2-amino-2-deoxy-D-glucuronate + 2 NADH + 2 H+ (R00421, EC 1.1.1.136). Catalysed by UDP-N-acetyl-D-glucosamine/UDP-N-acetyl-D-galactosamine dehydrogenase: wbpA (Atep_19140).
(2) UDP-N-acetyl-2-amino-2-deoxy-D-glucuronate <=> UDP-N-acetyl-D-galactosaminuronic acid. Reaction R08706. No gene is listed for this step.
(3) From the substrate of step 1: UDP-N-acetyl-alpha-D-glucosamine <=> UDP-N-acetyl-D-galactosamine. Reaction R00418. No gene is listed for this step.
(4) UDP-N-acetyl-D-galactosamine => UDP-N-acetyl-D-galactosaminuronic acid. UDP-N-acetyl-D-galactosamine + 2 NAD+ + H2O <=> UDP-N-acetyl-D-galactosaminuronic acid + 2 NADH + 2 H+ (R06894, EC 1.1.1.-). Catalysed by UDP-N-acetyl-D-glucosamine/UDP-N-acetyl-D-galactosamine dehydrogenase: wbpA.

Further reactions
- UDP-2-acetamido-2-deoxy-alpha-D-ribo-hex-3-uluronate => UDP-2-acetamido-3-amino-2,3-dideoxy-alpha-D-glucuronate. UDP-2-acetamido-2-deoxy-alpha-D-ribo-hex-3-uluronate + L-Glutamate <=> UDP-2-acetamido-3-amino-2,3-dideoxy-alpha-D-glucuronate + 2-Oxoglutarate (R10141, EC 2.6.1.98). Catalysed by UDP-2-acetamido-2-deoxy-ribo-hexuluronate aminotransferase: Atep_20210.
- UDP-glucuronate => UDP-D-xylose. UDP-glucuronate <=> UDP-D-xylose + CO2 (R01384, EC 4.1.1.35). Catalysed by UDP-glucuronate decarboxylase: Atep_14540.
- GDP-4-dehydro-6-deoxy-D-mannose => GDP-L-fucose. GDP-L-fucose + NADP+ <=> GDP-4-dehydro-6-deoxy-D-mannose + NADPH + H+ (R05692, EC 1.1.1.271). Catalysed by GDP-L-fucose synthase: Atep_06140.
- UDP-glucose <=> UDP-alpha-D-galactose (R00291, EC 5.1.3.2). Catalysed by UDP-glucose 4-epimerase: Atep_14550, galE-1 (Atep_15810).
- D-Glucose 1-phosphate => ADP-glucose. ATP + D-Glucose 1-phosphate <=> Diphosphate + ADP-glucose (R00948, EC 2.7.7.27). Catalysed by glucose-1-phosphate adenylyltransferase: glgC2 (Atep_19900), glgC_1 (Atep_20980), glgC_2 (Atep_24450).
- alpha-D-Glucose 6-phosphate <=> D-Fructose 6-phosphate (R13199, EC 5.3.1.9). Catalysed by glucose-6-phosphate isomerase: pgi (Atep_27050).
- N-Acetyl-D-glucosamine => N-Acetyl-alpha-D-glucosamine 1-phosphate. N-Acetyl-D-glucosamine + ATP <=> N-Acetyl-alpha-D-glucosamine 1-phosphate + ADP (R08968, EC 2.7.1.162, 2.7.1.-). Catalysed by N-acetylmuramate 1-kinase: Atep_05260.

Modules complete in this genome
- CMP-KDO biosynthesis, ribulose-5P => CMP-KDO (M00063)
- UDP-Glc biosynthesis, Glc => UDP-Glc (M00549)
- dTDP-L-Rha biosynthesis, Glc-1P => dTDP-L-Rha (M00793)
- UDP-GlcNAc biosynthesis, prokaryotes, Fru-6P => UDP-GlcNAc (M00909)
- UDP-MurNAc biosynthesis, Fru-6P => UDP-MurNAc (M00995)
- UDP-GlcA/GalA biosynthesis, UDP-Glc => UDP-GlcA => UDP-GalA (M00999)
- GDP-Man biosynthesis, Fru-6P => GDP-Man (M01000)
